Metabolic pathways - Mameliella alba (part 7 of 10)
KEGG pathway malu01100
Organism: Mameliella alba (Prokaryotes > Bacteria > Alphaproteobacteria > Mameliella)
The steps and any description are KEGG's general ones. This genome's genes are matched to them by orthology.

Further reactions:
  D-Arginine <=> 5-Guanidino-2-oxopentanoate. D-Arginine + Acceptor + H2O <=> 5-Guanidino-2-oxopentanoate + Ammonia + Reduced acceptor (R11018, EC 1.4.99.6). Catalysed by D-arginine dehydrogenase: KU6B_10290.
  Hexadecanoic acid <=> Palmitoyl-CoA. ATP + Hexadecanoic acid + CoA <=> AMP + Palmitoyl-CoA + Diphosphate (R01280, EC 6.2.1.3). Catalysed by long-chain-fatty-acid---CoA ligase: KU6B_43310, KU6B_49100.
  Ubiquinone + NADH + H+ => Ubiquinol + NAD+. Ubiquinone + NADH + H+ + 4 H+ <=> Ubiquinol + NAD+ + 4 H+ (R11945, EC 7.1.1.2). Catalysed by NADH-quinone oxidoreductase subunit A: nuoA (KU6B_23520); NADH-quinone oxidoreductase subunit B: nuoB1 (KU6B_23530); NADH-quinone oxidoreductase subunit C: nuoC (KU6B_23540); NADH-quinone oxidoreductase subunit D: nuoD (KU6B_23560); NADH-quinone oxidoreductase subunit E: KU6B_23590; NADH-quinone oxidoreductase subunit F: nuoF (KU6B_23650); NADH-quinone oxidoreductase subunit G: nuoG (KU6B_23730); NADH-quinone oxidoreductase subunit H: KU6B_23750, KU6B_23760; NADH-quinone oxidoreductase subunit I: nuoI1 (KU6B_23780); NADH-quinone oxidoreductase subunit J: nuoJ (KU6B_23820); NADH-quinone oxidoreductase subunit K: nuoK (KU6B_23840); NADH-quinone oxidoreductase subunit L: nuoL (KU6B_23850); NADH-quinone oxidoreductase subunit M: nuoM (KU6B_23860); NADH-quinone oxidoreductase subunit N: nuoN (KU6B_23870).
  D-Ribose 5-phosphate <=> 5-Phospho-alpha-D-ribose 1-diphosphate. ATP + D-Ribose 5-phosphate <=> AMP + 5-Phospho-alpha-D-ribose 1-diphosphate (R01049, EC 2.7.6.1). Catalysed by ribose-phosphate pyrophosphokinase: prsA (KU6B_07320).
  Thiosulfate <=> Sulfate. Thiosulfate + 5 H2O + 8 Ferricytochrome c <=> 2 Sulfate + 8 Ferrocytochrome c + 10 H+ (R10151). Catalysed by L-cysteine S-thiosulfotransferase: soxA_1 (KU6B_10790); L-cysteine S-thiosulfotransferase: KU6B_10760; S-sulfosulfanyl-L-cysteine sulfohydrolase: soxB_1 (KU6B_10800); sulfane dehydrogenase subunit SoxC: soxC (KU6B_10810); sulfur-oxidizing protein SoxY: KU6B_56480; sulfur-oxidizing protein SoxZ: soxZ (KU6B_10780); S-disulfanyl-L-cysteine oxidoreductase SoxD: KU6B_10820.
  Hydrogen sulfide <=> Sulfur. Hydrogen sulfide + 2 Ferricytochrome c <=> Sulfur + 2 Ferrocytochrome c + 2 H+ (R09499, EC 1.8.2.3). Catalysed by sulfide dehydrogenase [flavocytochrome c] flavoprotein chain: fccB-2 (KU6B_10840).
  2-Oxoadipate <=> Glutaryl-CoA. 2-Oxoadipate + CoA + NAD+ <=> Glutaryl-CoA + CO2 + NADH + H+ (R01933, EC 1.2.1.-). Catalysed by dihydrolipoyl dehydrogenase: lpdA, KU6B_20750, KU6B_42000; 2-oxoglutarate dehydrogenase E2 component (dihydrolipoamide succinyltransferase): sucB.
  3-Dehydroshikimate <=> 3,4-Dihydroxybenzoate. 3-Dehydroshikimate <=> 3,4-Dihydroxybenzoate + H2O (R01627, EC 4.2.1.118). Catalysed by 3-dehydroshikimate dehydratase: KU6B_47450.
  Malonyl-[acyl-carrier protein] + Hexadecanoyl-[acp] <=> 3-Oxostearoyl-[acp]. Hexadecanoyl-[acp] + Malonyl-[acyl-carrier protein] <=> 3-Oxostearoyl-[acp] + Acyl-carrier protein + CO2 (R07762, EC 2.3.1.179, 2.3.1.41). Catalysed by 3-oxoacyl-[acyl-carrier-protein] synthase I: fabB; 3-oxoacyl-[acyl-carrier-protein] synthase II: fabF.
  3-Oxostearoyl-[acp] <=> (3R)-3-Hydroxyoctadecanoyl-[acyl-carrier protein]. 3-Oxostearoyl-[acp] + NADPH + H+ <=> (3R)-3-Hydroxyoctadecanoyl-[acyl-carrier protein] + NADP+ (R07763, EC 1.1.1.100). Catalysed by 3-oxoacyl-[acyl-carrier protein] reductase: KU6B_07010, KU6B_09630, KU6B_16990, fabG_1, fabG1, KU6B_35070, KU6B_55650, fabG_2.
  (3R)-3-Hydroxyoctadecanoyl-[acyl-carrier protein] <=> (2E)-Octadecenoyl-[acp]. (3R)-3-Hydroxyoctadecanoyl-[acyl-carrier protein] <=> (2E)-Octadecenoyl-[acp] + H2O (R07764, EC 2.3.1.-, 4.2.1.-). Catalysed by 3-hydroxyacyl-[acyl-carrier-protein] dehydratase: fabZ.
  (2E)-Octadecenoyl-[acp] <=> Octadecanoyl-[acyl-carrier protein]. (2E)-Octadecenoyl-[acp] + NADH + H+ <=> Octadecanoyl-[acyl-carrier protein] + NAD+ (R07765, EC 1.3.1.9). Catalysed by enoyl-[acyl-carrier protein] reductase I: fabI-2, fabI-3.
  Retinol <=> Retinal. Retinol + NAD+ <=> Retinal + NADH + H+ (R02124, EC 1.1.1.1). Catalysed by S-(hydroxymethyl)glutathione dehydrogenase / alcohol dehydrogenase: adhI_1 (KU6B_01990), KU6B_14420, KU6B_44890, adhI_2 (KU6B_56440).
  CoA <=> Acyl-carrier protein. CoA + Apo-[acyl-carrier protein] <=> Adenosine 3',5'-bisphosphate + Acyl-carrier protein (R01625, EC 2.7.8.7). Catalysed by holo-[acyl-carrier protein] synthase: acpS (KU6B_08190).
  Pantetheine 4'-phosphate <=> Dephospho-CoA. Dephospho-CoA + H2O <=> Pantetheine 4'-phosphate + AMP (R03036, EC 3.6.1.9). Catalysed by nucleoside triphosphate diphosphatase: KU6B_22570.
  Acetyl-CoA <=> Malonyl-CoA. Malonyl-CoA <=> Acetyl-CoA + CO2 (R00233, EC 4.1.1.9). Catalysed by malonyl-CoA decarboxylase: KU6B_06440, KU6B_57700.
  Acetoacetyl-CoA <=> Acetoacetate. Succinyl-CoA + Acetoacetate <=> Succinate + Acetoacetyl-CoA (R00410, EC 2.8.3.5). Catalysed by 3-oxoacid CoA-transferase subunit A: KU6B_38780; 3-oxoacid CoA-transferase subunit B: KU6B_38770.
  Acetoacetyl-CoA <=> (S)-3-Hydroxybutanoyl-CoA. (S)-3-Hydroxybutanoyl-CoA + NADP+ <=> Acetoacetyl-CoA + NADPH + H+ (R01976, EC 1.1.1.157). Catalysed by 3-hydroxybutyryl-CoA dehydrogenase: hbdA, KU6B_19060, KU6B_19070, KU6B_19080, KU6B_19090.
  (S)-3-Hydroxybutanoyl-CoA <=> (R)-3-Hydroxybutanoyl-CoA (R03276, EC 5.1.2.3). Catalysed by 3-hydroxyacyl-CoA dehydrogenase / enoyl-CoA hydratase / 3-hydroxybutyryl-CoA epimerase: KU6B_12670.
  (R)-3-Hydroxybutanoyl-CoA <=> Poly-beta-hydroxybutyrate. n (R)-3-Hydroxybutanoyl-CoA <=> Poly-beta-hydroxybutyrate + n CoA (R04254, EC 2.3.1.304). Catalysed by poly[(R)-3-hydroxyalkanoate] polymerase subunit PhaC: phbC1 (KU6B_04040), KU6B_38740.
  Poly-beta-hydroxybutyrate <=> (R)-3-((R)-3-Hydroxybutanoyloxy)butanoate. Poly-beta-hydroxybutyrate + H2O <=> Poly[(R)-3-hydroxybutanoate]x + (R)-3-((R)-3-Hydroxybutanoyloxy)butanoate (R05118, EC 3.1.1.75). Catalysed by poly(3-hydroxybutyrate) depolymerase: KU6B_38730.
  3-Oxopropanoate <=> beta-Alanine. L-Alanine + 3-Oxopropanoate <=> Pyruvate + beta-Alanine (R00907, EC 2.6.1.18). Catalysed by beta-alanine--pyruvate transaminase: KU6B_55690.
  Propanoyl-CoA <=> Propanoyl phosphate. Propanoyl-CoA + Orthophosphate <=> Propanoyl phosphate + CoA (R00921, EC 2.3.1.8). Catalysed by phosphate acetyltransferase: pta.
  Methylmalonate <=> (R)-Methylmalonyl-CoA. Methylmalonate + CoA + ATP <=> (R)-Methylmalonyl-CoA + AMP + Diphosphate (R03383, EC 6.2.1.-). Catalysed by malonyl-CoA/methylmalonyl-CoA synthetase: KU6B_06430, KU6B_40800.
  Propanoyl-CoA <=> 2-Methylacetoacetyl-CoA. Propanoyl-CoA + Acetyl-CoA <=> CoA + 2-Methylacetoacetyl-CoA (R00927, EC 2.3.1.16). Catalysed by acetyl-CoA acyltransferase: KU6B_13470.
  2,5-Dichloro-4-oxohex-2-enedioate <=> 2,5-Dichloro-carboxymethylenebut-2-en-4-olide. 2,5-Dichloro-carboxymethylenebut-2-en-4-olide + H2O <=> 2,5-Dichloro-4-oxohex-2-enedioate (R06835, EC 3.1.1.45). Catalysed by carboxymethylenebutenolidase: KU6B_10600, KU6B_25130.
  Glyoxylate + L-Aspartate <=> Oxaloacetate + Glycine. Glycine + Oxaloacetate <=> Glyoxylate + L-Aspartate (R00373, EC 2.6.1.35). Catalysed by glycine---oxaloacetate transaminase: KU6B_33610.
  L-Glutamate <=> L-Glutamine. L-Glutamine + H2O <=> L-Glutamate + Ammonia (R00256, EC 3.5.1.2, 6.3.5.5). Catalysed by glutaminase: glsA (KU6B_14790); carbamoyl-phosphate synthase large subunit: carB; carbamoyl-phosphate synthase small subunit: carA; phosphoribosylformylglycinamidine synthase subunit PurQ / glutaminase: purQ.
  L-Glutamate <=> D-Glutamate (R00260, EC 5.1.1.3). Catalysed by glutamate racemase: murI (KU6B_30100).
  2-Oxoglutarate <=> L-Glutamate. 2 L-Glutamate + NADP+ <=> L-Glutamine + 2-Oxoglutarate + NADPH + H+ (R00114, EC 1.4.1.13). Catalysed by glutamate synthase (NADPH) large chain: gltB; glutamate synthase (NADPH) small chain: gltD.
  L-Glutamate <=> (S)-1-Pyrroline-5-carboxylate. (S)-1-Pyrroline-5-carboxylate + NAD+ + 2 H2O <=> L-Glutamate + NADH + H+ (R00707, EC 1.2.1.88). Catalysed by RHH-type transcriptional regulator, proline utilization regulon repressor / proline dehydrogenase / delta 1-pyrroline-5-carboxylate dehydrogenase: putA.
  2-Oxoglutarate <=> L-Glutamate. L-Glutamate + NAD+ + H2O <=> 2-Oxoglutarate + Ammonia + NADH + H+ (R00243, EC 1.4.1.3). Catalysed by glutamate dehydrogenase (NAD(P)+): KU6B_10450.
  Glyoxylate <=> Glycolate. Glycolate + NADP+ <=> Glyoxylate + NADPH + H+ (R00465, EC 1.1.1.79). Catalysed by glyoxylate/hydroxypyruvate reductase: KU6B_41520.
  (4R)-4-Hydroxy-2-oxoglutarate <=> L-erythro-4-Hydroxyglutamate. L-erythro-4-Hydroxyglutamate + 2-Oxoglutarate <=> (4R)-4-Hydroxy-2-oxoglutarate + L-Glutamate (R05052, EC 2.6.1.1). Catalysed by aspartate aminotransferase: aatA, aatB; aspartate aminotransferase: tyrB.
  L-erythro-4-Hydroxyglutamate <=> L-1-Pyrroline-3-hydroxy-5-carboxylate. L-1-Pyrroline-3-hydroxy-5-carboxylate + NAD+ + 2 H2O <=> L-erythro-4-Hydroxyglutamate + NADH + H+ (R04444, EC 1.2.1.88). Catalysed by RHH-type transcriptional regulator, proline utilization regulon repressor / proline dehydrogenase / delta 1-pyrroline-5-carboxylate dehydrogenase: putA.
  L-erythro-4-Hydroxyglutamate <=> L-1-Pyrroline-3-hydroxy-5-carboxylate. L-1-Pyrroline-3-hydroxy-5-carboxylate + NADP+ + 2 H2O <=> L-erythro-4-Hydroxyglutamate + NADPH + H+ (R04445, EC 1.2.1.88). Catalysed by RHH-type transcriptional regulator, proline utilization regulon repressor / proline dehydrogenase / delta 1-pyrroline-5-carboxylate dehydrogenase: putA.
  L-erythro-4-Hydroxyglutamate <=> L-4-Hydroxyglutamate semialdehyde. L-erythro-4-Hydroxyglutamate + NADH + H+ <=> L-4-Hydroxyglutamate semialdehyde + NAD+ + H2O (R05051, EC 1.2.1.88). Catalysed by RHH-type transcriptional regulator, proline utilization regulon repressor / proline dehydrogenase / delta 1-pyrroline-5-carboxylate dehydrogenase: putA.
  (4R)-4-Hydroxy-2-oxoglutarate <=> L-erythro-4-Hydroxyglutamate. D-Aspartate + (4R)-4-Hydroxy-2-oxoglutarate <=> Oxaloacetate + L-erythro-4-Hydroxyglutamate (R05053, EC 2.6.1.21). Catalysed by D-alanine transaminase: KU6B_09010.
  Glyoxylate <=> Glycolate. Glycolate + Acceptor <=> Glyoxylate + Reduced acceptor (R00476, EC 1.1.99.14). Catalysed by glycolate dehydrogenase FAD-linked subunit: glcD; glycolate dehydrogenase FAD-binding subunit: KU6B_52680; glycolate dehydrogenase iron-sulfur subunit: glcF.
  L-Serine + Glyoxylate <=> Glycine + Hydroxypyruvate. L-Serine + Pyruvate <=> Hydroxypyruvate + L-Alanine (R00585, EC 2.6.1.51). Catalysed by alanine-glyoxylate transaminase / serine-glyoxylate transaminase / serine-pyruvate transaminase: KU6B_14450, KU6B_15230, KU6B_33610.
  Pyridoxine <=> Pyridoxine phosphate. ATP + Pyridoxine <=> ADP + Pyridoxine phosphate (R01909, EC 2.7.1.35). Catalysed by pyridoxine kinase: KU6B_21960, KU6B_44990.
  Hydroxypyruvate <=> 2-Hydroxy-3-oxopropanoate (R01394, EC 5.3.1.22). Catalysed by hydroxypyruvate isomerase: KU6B_14650.
  Glycine <=> L-2-Amino-3-oxobutanoic acid. Acetyl-CoA + Glycine <=> CoA + L-2-Amino-3-oxobutanoic acid (R00371, EC 2.3.1.29). Catalysed by glycine C-acetyltransferase: kbl (KU6B_14410).
  Glycine <=> L-Threonine. L-Threonine <=> Glycine + Acetaldehyde (R00751, EC 4.1.2.48). Catalysed by threonine aldolase: KU6B_08610.
  L-Threonine <=> L-2-Amino-3-oxobutanoic acid. L-Threonine + NAD+ <=> L-2-Amino-3-oxobutanoic acid + NADH + H+ (R01465, EC 1.1.1.103). Catalysed by threonine 3-dehydrogenase: KU6B_14430.
  alpha-Aminopropiononitrile <=> Alanine. alpha-Aminopropiononitrile + 2 H2O <=> Alanine + Ammonia (R03542, EC 3.5.5.1). Catalysed by nitrilase: KU6B_43580.
  gamma-Amino-gamma-cyanobutanoate <=> Glutamate. gamma-Amino-gamma-cyanobutanoate + 2 H2O <=> Glutamate + Ammonia (R01887, EC 3.5.5.1). Catalysed by nitrilase: KU6B_43580.
  L-Aspartate <=> D-Aspartate (R00491, EC 5.1.1.13). Catalysed by aspartate racemase: KU6B_40370.
  Pyruvate <=> (S)-Lactate. (S)-Lactate + 2 Ferricytochrome c <=> Pyruvate + 2 Ferrocytochrome c + 2 H+ (R00196, EC 1.1.2.3). Catalysed by L-lactate dehydrogenase (cytochrome): lctB (KU6B_12970).
  Acetate <=> Acetyl adenylate. ATP + Acetate <=> Diphosphate + Acetyl adenylate (R00316, EC 6.2.1.1). Catalysed by acetyl-CoA synthetase: acsA_1, acsA_2, KU6B_23420, KU6B_33370.
  Acetyl adenylate <=> Acetyl-CoA. Acetyl adenylate + CoA <=> AMP + Acetyl-CoA (R00236, EC 6.2.1.1). Catalysed by acetyl-CoA synthetase: acsA_1, acsA_2, KU6B_23420, KU6B_33370.
  Acetaldehyde <=> Acetate. Acetaldehyde + NAD+ + H2O <=> Acetate + NADH + H+ (R00710, EC 1.2.1.3). Catalysed by aldehyde dehydrogenase (NAD+): KU6B_07590, KU6B_07600, KU6B_42700.
  Methylphosphonate <=> alpha-D-Ribose 1-methylphosphonate 5-triphosphate. ATP + Methylphosphonate <=> alpha-D-Ribose 1-methylphosphonate 5-triphosphate + Adenine (R10185, EC 2.7.8.37). Catalysed by alpha-D-ribose 1-methylphosphonate 5-triphosphate synthase subunit PhnL: KU6B_45430; alpha-D-ribose 1-methylphosphonate 5-triphosphate synthase subunit PhnI: KU6B_45470; alpha-D-ribose 1-methylphosphonate 5-triphosphate synthase subunit PhnH: KU6B_45480; alpha-D-ribose 1-methylphosphonate 5-triphosphate synthase subunit PhnG: phnG (KU6B_45490).
  alpha-D-Ribose 1-methylphosphonate 5-triphosphate <=> alpha-D-Ribose 1-methylphosphonate 5-phosphate. alpha-D-Ribose 1-methylphosphonate 5-triphosphate + H2O <=> alpha-D-Ribose 1-methylphosphonate 5-phosphate + Diphosphate (R10186, EC 3.6.1.63). Catalysed by alpha-D-ribose 1-methylphosphonate 5-triphosphate diphosphatase: phnM_1 (KU6B_45400), phnM_2 (KU6B_45510), phnM_3 (KU6B_50890).
  alpha-D-Ribose 1-methylphosphonate 5-phosphate <=> alpha-D-Ribose 1,2-cyclic phosphate 5-phosphate. alpha-D-Ribose 1-methylphosphonate 5-phosphate + S-Adenosyl-L-methionine + Reduced acceptor <=> alpha-D-Ribose 1,2-cyclic phosphate 5-phosphate + Methane + L-Methionine + 5'-Deoxyadenosine + Acceptor (R10204, EC 4.7.1.1). Catalysed by alpha-D-ribose 1-methylphosphonate 5-phosphate C-P lyase: phnJ (KU6B_45450).
  alpha-D-Ribose 1,2-cyclic phosphate 5-phosphate <=> D-Ribose 1,5-bisphosphate. alpha-D-Ribose 1,2-cyclic phosphate 5-phosphate + H2O <=> D-Ribose 1,5-bisphosphate (R10205, EC 3.1.4.55). Catalysed by phosphoribosyl 1,2-cyclic phosphate phosphodiesterase: KU6B_37070.
  D-Ribose 1,5-bisphosphate <=> 5-Phospho-alpha-D-ribose 1-diphosphate. D-Ribose 1,5-bisphosphate + ATP <=> 5-Phospho-alpha-D-ribose 1-diphosphate + ADP (R06836, EC 2.7.4.23). Catalysed by ribose 1,5-bisphosphokinase: phnN (KU6B_45420).
  Pyruvate <=> (R)-Lactate. (R)-Lactate + 2 Ferricytochrome c <=> Pyruvate + 2 Ferrocytochrome c + 2 H+ (R00197, EC 1.1.2.4). Catalysed by D-lactate dehydrogenase (cytochrome): KU6B_17120, KU6B_36090, KU6B_55820.
  Pyruvate <=> Acetyl-CoA. Pyruvate + CoA + NAD+ <=> Acetyl-CoA + CO2 + NADH + H+ (R00209, EC 1.2.1.104). Catalysed by pyruvate dehydrogenase E1 component subunit alpha: pdhAa (KU6B_23070); pyruvate dehydrogenase E1 component subunit beta: KU6B_23050, KU6B_56770; pyruvate dehydrogenase E1 component: KU6B_02390, KU6B_02400, KU6B_55410; dihydrolipoyl dehydrogenase: lpdA, KU6B_20750, KU6B_42000; pyruvate dehydrogenase E2 component (dihydrolipoyllysine-residue acetyltransferase): pdhB_1 (KU6B_02410), pdhB_2 (KU6B_23030), pdhB_3 (KU6B_55400).
  Pyruvate <=> (S)-Lactate. (S)-Lactate + NAD+ <=> Pyruvate + NADH + H+ (R00703, EC 1.1.1.27). Catalysed by L-lactate dehydrogenase: ldh (KU6B_49650).
  Pyruvate <=> L-Cysteine. L-Cysteine + H2O <=> Hydrogen sulfide + Pyruvate + Ammonia (R00782, EC 4.4.1.13). Catalysed by cysteine-S-conjugate beta-lyase: patB.
  L-Cystine <=> Thiocysteine. L-Cystine + H2O <=> Pyruvate + Ammonia + Thiocysteine (R02408, EC 4.4.1.13). Catalysed by cysteine-S-conjugate beta-lyase: patB.
  L-Cysteate <=> 3-Sulfopyruvate. L-Cysteate + 2-Oxoglutarate <=> 3-Sulfopyruvate + L-Glutamate (R02433, EC 2.6.1.1). Catalysed by aspartate aminotransferase: aatA, aatB; aspartate aminotransferase: tyrB.
  L-Cysteate <=> Pyruvate. L-Cysteate + H2O <=> Pyruvate + HSO3- + Ammonia (R07634, EC 4.4.1.25). Catalysed by L-cysteate sulfo-lyase: KU6B_40360.
  Pyruvate <=> D-Alanine. D-Alanine + 2-Oxoglutarate <=> Pyruvate + D-Glutamate (R01148, EC 2.6.1.21). Catalysed by D-alanine transaminase: KU6B_09010.
  D-Alanine <=> D-Alanyl-D-alanine. ATP + 2 D-Alanine <=> ADP + Orthophosphate + D-Alanyl-D-alanine (R01150, EC 6.3.2.4). Catalysed by D-alanine-D-alanine ligase: ddl (KU6B_36200).
  Pyruvate <=> D-Alanine. D-Amino acid + Pyruvate <=> 2-Oxo acid + D-Alanine (R01344, EC 2.6.1.21). Catalysed by D-alanine transaminase: KU6B_09010.
  Pyruvate <=> Mercaptopyruvate. Mercaptopyruvate + Thioredoxin <=> Hydrogen sulfide + Pyruvate + Thioredoxin disulfide (R03105, EC 2.8.1.2). Catalysed by thiosulfate/3-mercaptopyruvate sulfurtransferase: KU6B_05050, KU6B_34340, SseA (KU6B_46260).
  3-Sulfinylpyruvate <=> 3-Sulfino-L-alanine. 3-Sulfino-L-alanine + 2-Oxoglutarate <=> 3-Sulfinylpyruvate + L-Glutamate (R02619, EC 2.6.1.1). Catalysed by aspartate aminotransferase: aatA, aatB; aspartate aminotransferase: tyrB.
  L-Cysteine + [Enzyme]-cysteine <=> [Enzyme]-S-sulfanylcysteine. [Enzyme]-cysteine + L-Cysteine <=> [Enzyme]-S-sulfanylcysteine + L-Alanine (R07460, EC 2.8.1.7). Catalysed by cysteine desulfurase: KU6B_20800.
  Sulfoacetaldehyde <=> Acetyl phosphate. Sulfoacetaldehyde + Orthophosphate <=> Acetyl phosphate + Sulfite (R05651, EC 2.3.3.15). Catalysed by sulfoacetaldehyde acetyltransferase: ilvB2 (KU6B_52950).
  Taurine <=> Sulfoacetaldehyde. Taurine + Pyruvate <=> Sulfoacetaldehyde + L-Alanine (R05652, EC 2.6.1.77). Catalysed by taurine-pyruvate aminotransferase: yhxA (KU6B_42160).
  Mercaptopyruvate <=> L-Cysteine. L-Cysteine + 2-Oxoglutarate <=> Mercaptopyruvate + Glutamate (R00896, EC 2.6.1.1). Catalysed by aspartate aminotransferase: aatA, aatB; aspartate aminotransferase: tyrB.
  Phosphoenolpyruvate <=> Pyruvate. Nucleoside triphosphate + Pyruvate <=> NDP + Phosphoenolpyruvate (R02320, EC 2.7.1.40). Catalysed by pyruvate kinase: pykA.
  Oxaloacetate <=> L-Aspartate. L-Aspartate + H2O + Oxygen <=> Oxaloacetate + Ammonia + Hydrogen peroxide (R00357, EC 1.4.3.16). Catalysed by L-aspartate oxidase: nadB.
  Glycine + Glyoxylate <=> D-erythro-3-Hydroxyaspartate. D-erythro-3-Hydroxyaspartate <=> Glycine + Glyoxylate (R09718, EC 4.1.3.41). Catalysed by 3-hydroxy-D-aspartate aldolase: KU6B_33590.
  D-erythro-3-Hydroxyaspartate <=> Iminoaspartate. D-erythro-3-Hydroxyaspartate <=> Iminoaspartate + H2O (R13464, EC 4.2.1.184). Catalysed by (3S)-3-hydroxy-D-aspartate dehydratase: KU6B_33600.
  Glycine <=> N,N-Dimethylglycine. 2 S-Adenosyl-L-methionine + Glycine <=> 2 S-Adenosyl-L-homocysteine + N,N-Dimethylglycine (R10060, EC 2.1.1.156). Catalysed by glycine/sarcosine/dimethylglycine N-methyltransferase: KU6B_49030.
  Glyoxylate <=> Glycolate. Glycolate + NAD+ <=> Glyoxylate + NADH + H+ (R00717, EC 1.1.1.26). Catalysed by glyoxylate reductase: KU6B_53280.
  2-Oxoglutarate <=> Succinyl-CoA. 2-Oxoglutarate + CoA + NAD+ <=> Succinyl-CoA + CO2 + NADH + H+ (R08549, EC 1.2.1.105). Catalysed by 2-oxoglutarate dehydrogenase E1 component: sucA; dihydrolipoyl dehydrogenase: lpdA, KU6B_20750, KU6B_42000; 2-oxoglutarate dehydrogenase E2 component (dihydrolipoamide succinyltransferase): sucB.
  D-Glutamate <=> D-Glutamine. D-Glutamine + H2O <=> D-Glutamate + Ammonia (R01579, EC 3.5.1.2). Catalysed by glutaminase: glsA; phosphoribosylformylglycinamidine synthase subunit PurQ / glutaminase: purQ.
  Long-chain acyl-[acyl-carrier protein] <=> 5'-Methylthioadenosine. Acyl-[acyl-carrier protein] + S-Adenosyl-L-methionine <=> Acyl-carrier protein + 5'-Methylthioadenosine + N-Acyl-L-homoserine lactone (R08940, EC 2.3.1.184). Catalysed by acyl homoserine lactone synthase: cerI (KU6B_41630).
  Succinate semialdehyde <=> 2,4-Dihydroxyhept-2-enedioate. Succinate semialdehyde + Pyruvate <=> 2,4-Dihydroxyhept-2-enedioate (R01647, EC 4.1.2.52). Catalysed by 4-hydroxy-2-oxoheptanedioate aldolase: hpaI1 (KU6B_00200), KU6B_35120.
  2-Methylpropanoyl-CoA <=> 2-Methylprop-2-enoyl-CoA. 2-Methylpropanoyl-CoA + Acceptor <=> 2-Methylprop-2-enoyl-CoA + Reduced acceptor (R02661, EC 1.3.8.7). Catalysed by acyl-CoA dehydrogenase: KU6B_17350, KU6B_41570, caiA.
  2-Methylprop-2-enoyl-CoA <=> (S)-3-Hydroxyisobutyryl-CoA. 2-Methylprop-2-enoyl-CoA + H2O <=> (S)-3-Hydroxyisobutyryl-CoA (R04224, EC 4.2.1.17). Catalysed by 3-hydroxyacyl-CoA dehydrogenase / enoyl-CoA hydratase / 3-hydroxybutyryl-CoA epimerase: KU6B_12670.
  (S)-3-Hydroxyisobutyrate <=> (S)-Methylmalonate semialdehyde. (S)-3-Hydroxyisobutyrate + NAD+ <=> (S)-Methylmalonate semialdehyde + NADH + H+ (R05066, EC 1.1.1.31). Catalysed by 3-hydroxyisobutyrate dehydrogenase: KU6B_30770.
  (S)-Methylmalonate semialdehyde <=> Propanoyl-CoA. (S)-Methylmalonate semialdehyde + CoA + NAD+ <=> Propanoyl-CoA + CO2 + NADH + H+ (R00935, EC 1.2.1.27). Catalysed by malonate-semialdehyde dehydrogenase (acetylating) / methylmalonate-semialdehyde dehydrogenase: KU6B_29790.
  (S)-Methylmalonate semialdehyde <=> Methylmalonate. (S)-Methylmalonate semialdehyde + NAD+ + H2O <=> Methylmalonate + NADH + H+ (R03869, EC 1.2.1.3). Catalysed by aldehyde dehydrogenase (NAD+): KU6B_07590, KU6B_07600, KU6B_42700.
  (S)-Methylmalonate semialdehyde <=> L-3-Aminoisobutanoate. L-Alanine + (S)-Methylmalonate semialdehyde <=> Pyruvate + L-3-Aminoisobutanoate (R04187, EC 2.6.1.18). Catalysed by beta-alanine--pyruvate transaminase: KU6B_55690.
  D-Phenylalanine <=> Phenylpyruvate. D-Phenylalanine + H2O + Quinone <=> Phenylpyruvate + Ammonia + Hydroquinone (R01374, EC 1.4.5.1). Catalysed by D-amino-acid dehydrogenase: KU6B_32470.
  D-Phenylalanine <=> Phenylpyruvate. D-Phenylalanine + 2-Oxoglutarate <=> Phenylpyruvate + D-Glutamate (R01582, EC 2.6.1.21). Catalysed by D-alanine transaminase: KU6B_09010.
  2-Phenylacetamide <=> Phenylacetic acid. 2-Phenylacetamide + H2O <=> Phenylacetic acid + Ammonia (R02540, EC 3.5.1.4). Catalysed by amidase: KU6B_06420, KU6B_32120, KU6B_44920, KU6B_57680.
  2,5-Dihydroxybenzoate <=> Maleylpyruvate. 2,5-Dihydroxybenzoate + Oxygen <=> Maleylpyruvate (R02656, EC 1.13.11.4). Catalysed by gentisate 1,2-dioxygenase: KU6B_12360, KU6B_15780.
  Maleylpyruvate <=> 3-Fumarylpyruvate (R03868, EC 5.2.1.4). Catalysed by maleylpyruvate isomerase: KU6B_12370, KU6B_15790.
  3-Fumarylpyruvate <=> Fumarate + Pyruvate. 3-Fumarylpyruvate + H2O <=> Fumarate + Pyruvate (R01085, EC 3.7.1.20). Catalysed by fumarylpyruvate hydrolase: KU6B_12350, KU6B_15760, KU6B_32900.
  L-Phenylalanine <=> 2-Phenylacetamide. L-Phenylalanine + Oxygen <=> 2-Phenylacetamide + CO2 (R00698, EC 1.11.1.21). Catalysed by catalase-peroxidase: katG (KU6B_14520), KU6B_15090.
  L-Phenylalanine <=> Phenethylamine. L-Phenylalanine <=> Phenethylamine + CO2 (R00699, EC 4.1.1.28). Catalysed by aromatic-L-amino-acid/L-tryptophan decarboxylase: KU6B_02650, KU6B_37640.
  4-Hydroxyphenylacetate <=> 3,4-Dihydroxyphenylacetate. 4-Hydroxyphenylacetate + Oxygen + NADH + H+ <=> 3,4-Dihydroxyphenylacetate + NAD+ + H2O (R02698, EC 1.14.14.9). Catalysed by 4-hydroxyphenylacetate 3-monooxygenase: KU6B_25150.
  Mandelonitrile <=> Prunasin. Prunasin + H2O <=> Mandelonitrile + D-Glucose (R02558, EC 3.2.1.21). Catalysed by beta-glucosidase: KU6B_30020.
  Prunasin <=> Amygdalin. Prunasin + D-Glucose <=> Amygdalin + H2O (R02985, EC 3.2.1.21). Catalysed by beta-glucosidase: KU6B_30020.
  Quercetin <=> Isoquercitrin. Isoquercitrin + H2O <=> Quercetin + beta-D-Glucose (R13065, EC 3.2.1.21). Catalysed by beta-glucosidase: KU6B_30020.
  4-Hydroxy-3-methoxy-benzaldehyde <=> Vanillate. 4-Hydroxy-3-methoxy-benzaldehyde + NAD+ + H2O <=> Vanillate + NADH + H+ (R05699, EC 1.2.1.67). Catalysed by vanillin dehydrogenase: vdh_2 (KU6B_12120).
  Ferulate <=> Feruloyl-CoA. Ferulate + CoA + ATP <=> Feruloyl-CoA + Products of ATP breakdown (R05744, EC 6.2.1.34). Catalysed by trans-feruloyl-CoA synthase: KU6B_33490, KU6B_34300.
  4-Coumaryl alcohol <=> p-Hydroxyphenyl lignin (R04007, EC 1.11.1.21). Catalysed by catalase-peroxidase: katG, KU6B_15090.
  Coniferyl alcohol <=> Guaiacyl lignin (R02596, EC 1.11.1.21). Catalysed by catalase-peroxidase: katG, KU6B_15090.
  Sinapyl alcohol <=> Syringyl lignin (R03919, EC 1.11.1.21). Catalysed by catalase-peroxidase: katG, KU6B_15090.
  Itaconate <=> Itaconyl-CoA. ATP + Itaconate + CoA <=> ADP + Orthophosphate + Itaconyl-CoA (R02404, EC 6.2.1.5). Catalysed by succinyl-CoA synthetase alpha subunit: sucD; succinyl-CoA synthetase beta subunit: sucC_3.
  2-Deoxy-5-keto-D-gluconic acid 6-phosphate <=> 2-Deoxy-5-keto-D-gluconic acid. 2-Deoxy-5-keto-D-gluconic acid + ATP <=> 2-Deoxy-5-keto-D-gluconic acid 6-phosphate + ADP (R05661, EC 2.7.1.92). Catalysed by 5-dehydro-2-deoxygluconokinase: iolC (KU6B_44220).
  GTP <=> GMP. GTP + H2O <=> GMP + Diphosphate (R00426, EC 3.6.1.9). Catalysed by nucleoside triphosphate diphosphatase: KU6B_22570.
  GTP <=> Guanosine 3'-diphosphate 5'-triphosphate. ATP + GTP <=> AMP + Guanosine 3'-diphosphate 5'-triphosphate (R00429, EC 2.7.6.5). Catalysed by GTP diphosphokinase / guanosine-3',5'-bis(diphosphate) 3'-diphosphatase: spoT_relA (KU6B_08240).
  Guanosine 3'-diphosphate 5'-triphosphate <=> Guanosine 3',5'-bis(diphosphate). Guanosine 3'-diphosphate 5'-triphosphate + H2O <=> Guanosine 3',5'-bis(diphosphate) + Orthophosphate (R03409, EC 3.6.1.11, 3.6.1.40). Catalysed by exopolyphosphatase / guanosine-5'-triphosphate,3'-diphosphate pyrophosphatase: KU6B_18400, KU6B_26020.
  Guanosine 3',5'-bis(diphosphate) <=> GDP. Guanosine 3',5'-bis(diphosphate) + H2O <=> GDP + Diphosphate (R00336, EC 3.1.7.2). Catalysed by GTP diphosphokinase / guanosine-3',5'-bis(diphosphate) 3'-diphosphatase: spoT_relA.
  GDP <=> GTP. GTP + Pyruvate <=> GDP + Phosphoenolpyruvate (R00430, EC 2.7.1.40). Catalysed by pyruvate kinase: pykA.
  Guanine <=> GMP. GMP + Diphosphate <=> Guanine + 5-Phospho-alpha-D-ribose 1-diphosphate (R01229, EC 2.4.2.22, 2.4.2.8). Catalysed by hypoxanthine phosphoribosyltransferase: HPRT (KU6B_31000); xanthine phosphoribosyltransferase: gpt (KU6B_27870).
  Xanthine <=> Xanthosine 5'-phosphate. Xanthosine 5'-phosphate + Diphosphate <=> Xanthine + 5-Phospho-alpha-D-ribose 1-diphosphate (R02142, EC 2.4.2.22, 2.4.2.8). Catalysed by hypoxanthine phosphoribosyltransferase: HPRT; xanthine phosphoribosyltransferase: gpt.
  Xanthosine 5'-phosphate <=> Xanthosine. Xanthosine 5'-phosphate + H2O <=> Xanthosine + Orthophosphate (R02719, EC 3.1.3.5). Catalysed by 5'-nucleotidase: KU6B_44320; 5'/3'-nucleotidase: surE; 5'-nucleotidase / UDP-sugar diphosphatase: KU6B_45270.
  Xanthosine <=> Xanthine. Xanthosine + Orthophosphate <=> Xanthine + alpha-D-Ribose 1-phosphate (R02297, EC 2.4.2.1). Catalysed by purine-nucleoside phosphorylase: deoD.
  dGTP <=> dGMP. dGTP + H2O <=> dGMP + Diphosphate (R01855, EC 3.6.1.-). Catalysed by XTP/dITP diphosphohydrolase: ham1 (KU6B_54720).
  dGTP <=> Deoxyguanosine. dGTP + H2O <=> Deoxyguanosine + Triphosphate (R01856, EC 3.1.5.1). Catalysed by dGTPase: dgt (KU6B_28660).
  Deoxyguanosine <=> dGMP. dGMP + H2O <=> Deoxyguanosine + Orthophosphate (R01968, EC 3.1.3.5, 3.1.3.89). Catalysed by 5'-nucleotidase: KU6B_44320; 5'/3'-nucleotidase: surE; 5'-nucleotidase: KU6B_54060; 5'-nucleotidase / UDP-sugar diphosphatase: KU6B_45270.
  Deoxyguanosine <=> Guanine. Deoxyguanosine + Orthophosphate <=> Guanine + 2-Deoxy-D-ribose 1-phosphate (R01969, EC 2.4.2.1). Catalysed by purine-nucleoside phosphorylase: deoD.
  Dihydrofolate <=> Folate. Dihydrofolate + NAD+ <=> Folate + NADH + H+ (R02235, EC 1.5.1.3). Catalysed by dihydrofolate reductase: folA.
  Folate <=> Tetrahydrofolate. Tetrahydrofolate + 2 NAD+ <=> Folate + 2 NADH + 2 H+ (R00937, EC 1.5.1.3). Catalysed by dihydrofolate reductase: folA.
  Folinic acid <=> 5,10-Methenyltetrahydrofolate. ATP + Folinic acid + H+ <=> ADP + Orthophosphate + 5,10-Methenyltetrahydrofolate (R02301, EC 6.3.3.2). Catalysed by 5-formyltetrahydrofolate cyclo-ligase: KU6B_37100, KU6B_57340.
  Tetrahydrofolate <=> 10-Formyltetrahydrofolate. L-Methionyl-tRNA + 10-Formyltetrahydrofolate <=> Tetrahydrofolate + N-Formylmethionyl-tRNA (R03940, EC 2.1.2.9). Catalysed by methionyl-tRNA formyltransferase: fmt (KU6B_08370).
  Tetrahydrofolate <=> 5,10-Methenyltetrahydrofolate. 5'-Phosphoribosylglycinamide + 5,10-Methenyltetrahydrofolate + H2O <=> 5'-Phosphoribosyl-N-formylglycinamide + Tetrahydrofolate (R04326, EC 2.1.2.2). Catalysed by phosphoribosylglycinamide formyltransferase 1: purN.
